Path2Models BMID000000142577: Biotin metabolism
Organism: Listeria monocytogenes SLCC2540
10 reactions and 7 genes.
The model assigns no subsystems; reactions are grouped by the KEGG pathway of their KEGG reaction, so a group may be only a fragment of its pathway. Arrows are two-way because the pipeline did not curate directions.

1. Biotinyl-5'-AMP:apo-[carboxylase] ligase (AMP-forming), EC 6.3.4.10, 6.3.4.11, 6.3.4.15, 6.3.4.9
   H(+) + AMP + Holo-[carboxylase] <-> biotinyl-5'-AMP + Apo-[carboxylase]  (intracellular)
   Genes: LMOSLCC2540_1985

2. biotin:CoA ligase (AMP-forming), EC 6.2.1.11, 6.3.4.10, 6.3.4.11, 6.3.4.15, 6.3.4.9
   H(+) + ATP + biotin <-> diphosphate(3-) + biotinyl-5'-AMP  (intracellular)
   Genes: LMOSLCC2540_1985

3. 3-hydroxyglutaryl-[acp]-methyl-ester:NADP+ oxidoreductase, EC 1.1.1.100
   H(+) + NADPH + 3-Ketoglutaryl-[acp] methyl ester <-> NADP(+) + 3-Hydroxyglutaryl-[acp] methyl ester  (intracellular)
   Genes: LMOSLCC2540_1446 or LMOSLCC2540_1889 or LMOSLCC2540_2865

4. 3-hydroxyglutaryl-[acp]-methyl-ester hydro-lyase, EC 4.2.1.59
   H2O + Enoylglutaryl-[acp] methyl ester <-> 3-Hydroxyglutaryl-[acp] methyl ester  (intracellular)
   Genes: LMOSLCC2540_2557

5. glutaryl-[acp]-methyl-ester:NADP+ oxidoreductase, EC 1.3.1.10
   H(+) + NADPH + Enoylglutaryl-[acp] methyl ester <-> NADP(+) + Glutaryl-[acp] methyl ester  (intracellular)
   Genes: LMOSLCC2540_0969

6. glutaryl-[acp]-methyl-ester:malonyl-[acyl-carrier protein] C-acyltransferase (decarboxylating), EC 2.3.1.179, 2.3.1.41
   CO(2) + holo-[acyl-carrier protein] + 3-Ketopimeloyl-[acp] methyl ester <-> carboxyacetyl-[acyl-carrier protein] + Glutaryl-[acp] methyl ester  (intracellular)
   Genes: LMOSLCC2540_2300

7. malonyl-[acyl-carrier protein]-methyl-ester:malonyl-[acyl-carrier protein] C-acyltransferase, EC 2.3.1.179, 2.3.1.41
   CO(2) + holo-[acyl-carrier protein] + 3-Ketoglutaryl-[acp] methyl ester <-> carboxyacetyl-[acyl-carrier protein] + Malonyl-[acp] methyl ester  (intracellular)
   Genes: LMOSLCC2540_2300

8. 3-hydroxypimeloyl-[acp]-methyl-ester:NADP+ oxidoreductase, EC 1.1.1.100
   H(+) + NADPH + 3-Ketopimeloyl-[acp] methyl ester <-> NADP(+) + 3-Hydroxypimeloyl-[acp] methyl ester  (intracellular)
   Genes: LMOSLCC2540_1446 or LMOSLCC2540_1889 or LMOSLCC2540_2865

9. 3-hydroxypimeloyl-[acp]-methyl-ester hydro-lyase, EC 4.2.1.59
   H2O + Enoylpimeloyl-[acp] methyl ester <-> 3-Hydroxypimeloyl-[acp] methyl ester  (intracellular)
   Genes: LMOSLCC2540_2557

10. pimelyl-[acyl-carrier protein]-methyl-ester:NADP+ oxidoreductase, EC 1.3.1.10
   H(+) + NADPH + Enoylpimeloyl-[acp] methyl ester <-> Pimelyl-[acyl-carrier protein] methyl ester + NADP(+)  (intracellular)
   Genes: LMOSLCC2540_0969

Genes: LMOSLCC2540_1985, LMOSLCC2540_1446, LMOSLCC2540_1889, LMOSLCC2540_2865, LMOSLCC2540_2557, LMOSLCC2540_0969, LMOSLCC2540_2300